Pathway: Carbon fixation in photosynthetic organisms - Diaphorobacter sp. LI3
KEGG pathway dil00710
Organism: Diaphorobacter sp. LI3
Projected from a reference pathway through KEGG orthologs, so not all of it need apply to this organism.
Only part of this genome's gene assignments is listed here.
Class: Metabolism > Energy metabolism

## Reactions
* D-Glyceraldehyde 3-phosphate <=> Glycerone phosphate (R01015, EC 5.3.1.1). Catalysed by triosephosphate isomerase (TIM): tpiA (MRB47_13945).
